Peptidoglycan biosynthesis in Actinosynnema mirum DSM 43827
Subsystem of KBase model GCF_000023245.1, a genome-scale metabolic model of Actinosynnema mirum DSM 43827. It holds 7 reactions and 5 genes.
The model file names no subsystems; reactions are grouped by the subsystem or pathway that their identifiers have in BiGG, VMH, KEGG or MetaCyc, so a group may be only a fragment of its pathway.

reaction | equation | compartment | EC | gene rule | PMID
Undecaprenyl-diphosphate phosphohydrolase | H2O + Bactoprenyl diphosphate => Phosphate + 2 H+ + Undecaprenylphosphate | cytosol | 3.6.1.27 | AMIR_RS17565 | -
UDPMurAc(oyl-L-Ala-D-gamma-Glu-L-Lys-D-Ala-D-Ala):undecaprenyl-phosphate phospho-N-acetylmuramoyl-pentapeptide-transferase | Undecaprenylphosphate + UDPMurAc(oyl-L-Ala-D-gamma-Glu-L-Lys-D-Ala-D-Ala) <=> UMP + MurAc(oyl-L-Ala-D-gamma-Glu-L-Lys-D-Ala-D-Ala)-diphospho- undecaprenol | cytosol | 2.7.8.13 | AMIR_RS28590 | -
UDP-N-acetylmuramoyl-L-alanyl-gamma-D-glutamyl-meso-2,6-diaminopimeloyl-D-alanyl-D-alanine:undecaprenyl-phosphate phospho-N-acetylmuramoyl-pentapeptide-transferase | Undecaprenylphosphate + UDP-N-acetylmuramoyl-L-alanyl-D-glutamyl-6-carboxy-L-lysyl-D-alanyl- D-alanine <=> UMP + Undecaprenyl-diphospho-N-acetylmuramoyl-L-alanyl-D-glutamyl-meso-2-6-diaminopimeloyl-D-alanyl-D-alanine | cytosol | 2.7.8.13 | AMIR_RS28590 | -
UDP-N-acetyl-D-glucosamine:undecaprenyl-diphospho-N-acetylmuramoyl-L-alanyl-gamma-D-glutamyl-meso-2,6-diaminopimeloyl-D-alanyl-D-alanine 4-beta-N-acetylglucosaminlytransferase | UDP-N-acetylglucosamine + Undecaprenyl-diphospho-N-acetylmuramoyl-L-alanyl-D-glutamyl-meso-2-6-diaminopimeloyl-D-alanyl-D-alanine <=> UDP + Undecaprenyl-diphospho-N-acetylmuramoyl--N-acetylglucosamine-L-ala-D-glu-meso-2-6-diaminopimeloyl-D-ala-D-ala | cytosol | 2.4.1.227 | AMIR_RS28560 | -
Undecaprenyl-diphospho-N-acetylmuramoyl-(N-acetylglucosamine)- | ATP + NH3 + Undecaprenyl-diphospho-N-acetylmuramoyl--N-acetylglucosamine-L-ala-D-glu-meso-2-6-diaminopimeloyl-D-ala-D-ala => ADP + Phosphate + H+ + Undecaprenyl-diphospho-N-acetylmuramoyl-(N-acetylglucosamine)-L-alanyl-D-glutaminyl-meso-2,6-diaminopimeloyl-D-alanyl-D-alanine | cytosol | 6.3.1.2 | AMIR_RS04545 and AMIR_RS04635 | -
UDP-N-acetyl-D-glucosamine:N-acetyl-alpha-D-muramyl(oyl-L-Ala-gamma-D-Glu-L-Lys-D-Ala-D-Ala)-diphosphoundecaprenol 4-beta-N-acetylglucosaminlytransferase | UDP-N-acetylglucosamine + MurAc(oyl-L-Ala-D-gamma-Glu-L-Lys-D-Ala-D-Ala)-diphospho- undecaprenol <=> UDP + Undecaprenyl-diphospho-N-acetylmuramoyl-(N-acetylglucosamine)-L-alanyl-gamma-D-glutamyl-L-lysyl-D-alanyl-D-alanine | cytosol | 2.4.1.227 | AMIR_RS28560 | -
Undecaprenyl-diphospho-N-acetylmuramoyl-(N-acetylglucosamine)-L-alanyl-gamma-D-glutamyl-L-lysyl-D-alanyl-D-alanine:ammonia ligase (ADP-forming) | ATP + NH3 + Undecaprenyl-diphospho-N-acetylmuramoyl-(N-acetylglucosamine)-L-alanyl-gamma-D-glutamyl-L-lysyl-D-alanyl-D-alanine => ADP + Phosphate + H+ + Undecaprenyl-diphospho-N-acetylmuramoyl-(N-acetylglucosamine)-L-alanyl-D-isoglutaminyl-L-lysyl-D-alanyl-D-alanine | cytosol | 6.3.5.- | AMIR_RS04545 and AMIR_RS04635 | -

Genes: AMIR_RS28560, AMIR_RS28590, AMIR_RS04545, AMIR_RS04635, AMIR_RS17565